Glycolysis/gluconeogenesis in Bacteroides sp. 3_1_19
Subsystem of AGORA 1.03 Bacteroides sp. 3_1_19, a genome-scale metabolic model of Bacteroides sp. 3_1_19. It holds 24 reactions and 36 genes.

- acetate + ATP + CoA => Acetyl-CoA + AMP + Diphosphate in the cytosol. Acetyl Coenzyme A Synthetase (EC 6.2.1.1), encoded by 469592.4.peg.2387.
- S-Acetyldihydrolipoamide + CoA <=> Acetyl-CoA + dihydrolipoamide in the cytosol. pyruvate dehydrogenase (dihydrolipoamide) reversible (EC 2.3.1.12, 2.3.1.168), encoded by 469592.4.peg.1494.
- dihydrolipoamide + NAD+ => H+ + lipoamide + NADH in the cytosol. pyruvate dehydrogenase (dihydrolipoamide dehydrogenase), encoded by 469592.4.peg.1453 or 469592.4.peg.1496 or 469592.4.peg.910.
- H+ + lipoamide + pyruvate => S-Acetyldihydrolipoamide + CO2 in the cytosol. pyruvate dehydrogenase (lipoamide) (EC 1.2.4.1), no gene assigned.
- D-Glycerate 2-phosphate <=> H2O + Phosphoenolpyruvate in the cytosol. Enolase (EC 4.2.1.11), encoded by 469592.4.peg.1996 or 469592.4.peg.261.
- ADP + H+ + Phosphoenolpyruvate => ATP + pyruvate in the cytosol. Pyruvate Kinase (EC 2.7.1.40), encoded by 469592.4.peg.169.
- ATP + phosphate + pyruvate => AMP + H+ + Phosphoenolpyruvate + Diphosphate in the cytosol. Pyruvate,phosphate dikinase. (EC 2.7.9.1), encoded by 469592.4.peg.1803.
- beta D-glucose <=> D-glucose in the cytosol. aldose 1-epimerase (glucose), reversible, encoded by 469592.4.peg.1286 or 469592.4.peg.645.
- ATP + D-glucose => ADP + D-Glucose 6-phosphate + H+ in the cytosol. Hexokinase (D-Glucose:ATP) (EC 2.7.1.1, 2.7.1.2), encoded by 469592.4.peg.11 or 469592.4.peg.1322 or 469592.4.peg.159 or 469592.4.peg.2933 or 469592.4.peg.468.
- D-Glucose 6-phosphate <=> beta-D-glucose 6-phosphate in the cytosol. alpha-D-Glucose 6-phosphate ketol-isomerase (EC 5.1.3.15, 5.3.1.9), encoded by 469592.4.peg.160 or 469592.4.peg.3430.
- beta-D-glucose 6-phosphate <=> D-Fructose 6-phosphate in the cytosol. beta-D-Glucose 6-phosphate ketol-isomerase (EC 5.3.1.9), encoded by 469592.4.peg.160 or 469592.4.peg.3430.
- ATP + D-Fructose 6-phosphate => ADP + D-Fructose 1,6-bisphosphate + H+ in the cytosol. Phosphofructokinase (EC 2.7.1.11), encoded by 469592.4.peg.384 or 469592.4.peg.3991 or 469592.4.peg.636.
- D-Fructose 1,6-bisphosphate <=> Dihydroxyacetone phosphate + Glyceraldehyde 3-phosphate in the cytosol. Fructose-Bisphosphate Aldolase (EC 4.1.2.13), encoded by 469592.4.peg.2360 or 469592.4.peg.2646 or 469592.4.peg.388.
- Dihydroxyacetone phosphate <=> Glyceraldehyde 3-phosphate in the cytosol. Triose-Phosphate Isomerase (EC 5.3.1.1), encoded by 469592.4.peg.3106.
- Glyceraldehyde 3-phosphate + NAD+ + phosphate <=> 3-Phospho-D-glyceroyl phosphate + H+ + NADH in the cytosol. Glyceraldehyde-3-Phosphate Dehydrogenase (EC 1.2.1.12, 1.2.1.59), encoded by 469592.4.peg.3568.
- 3-Phospho-D-glycerate + ATP <=> 3-Phospho-D-glyceroyl phosphate + ADP in the cytosol. Phosphoglycerate Kinase (EC 2.7.2.3), encoded by 469592.4.peg.1480.
- D-Fructose 1,6-bisphosphate + H2O => D-Fructose 6-phosphate + phosphate in the cytosol. Fructose-Bisphosphatase (EC 3.1.3.11), encoded by 469592.4.peg.559.
- D-Fructose 6-phosphate + Diphosphate => D-Fructose 1,6-bisphosphate + H+ + phosphate in the cytosol. Pyrophosphate--fructose 6-phosphate 1-phosphotransferase, beta subunit (EC 2.7.1.90), encoded by 469592.4.peg.2605.
- D-Glucose 6-phosphate <=> D-Fructose 6-phosphate in the cytosol. Glucose-6-Phosphate Isomerase (EC 5.3.1.9), encoded by 469592.4.peg.158 or 469592.4.peg.160 or 469592.4.peg.3430.
- beta D-Glucose 1-phosphate <=> beta-D-glucose 6-phosphate in the cytosol. phosphoglucomutase, encoded by 469592.4.peg.3427.
- D-Glucose 1-phosphate <=> D-Glucose 6-phosphate in the cytosol. Phosphoglucomutase (EC 5.4.2.2, 5.4.2.5, 5.4.2.8), encoded by 469592.4.peg.2192.
- ATP + beta D-glucose => ADP + beta-D-glucose 6-phosphate + H+ in the cytosol. ATPD-glucose 6-phosphotransferase, encoded by 469592.4.peg.11 or 469592.4.peg.1322 or 469592.4.peg.159 or 469592.4.peg.2933 or 469592.4.peg.468.
- ATP + D-Tagatose 6-phosphate => ADP + H+ + D-Tagatose 1,6-biphosphate in the cytosol. Phosphofructokinase (EC 2.7.1.11, 2.7.1.144, 2.7.1.56), encoded by 469592.4.peg.384 or 469592.4.peg.3991 or 469592.4.peg.636.
- D-Glycerate 2-phosphate <=> 3-Phospho-D-glycerate in the cytosol. Phosphoglycerate Mutase (EC 5.4.2.1, 5.4.2.11, 5.4.2.12), encoded by 469592.4.peg.1405 or 469592.4.peg.3147 or 469592.4.peg.3176 or 469592.4.peg.387.